Carbohydrate Metabolism in an organism or community that the file does not name
Subsystem of GCF_964246095.1 (pascalaldo/bigg_models_data), a genome-scale metabolic model of an organism or community that the file does not name. It holds 9 reactions and 9 genes.
The model file names no subsystems; reactions are grouped by the subsystem or pathway that their identifiers have in BiGG, VMH, KEGG or MetaCyc, so a group may be only a fragment of its pathway.

1. 6-phospho-beta-galactosidase (6PGALSZ_1)
   H2O + Lactose-6-phosphate <-> D-Galactose 6-phosphate + Beta-D-Glucose  (cytosol)
   Genes: CLOINNGCF_964246095_17385

2. ATP D-glucose 6-phosphotransferase (GLCBPP)
   ATP + Beta-D-Glucose -> ADP + Beta D glucose 6 phosphate + H+  (cytosol)

3. Arbutin 6-phosphate glucohydrolase (AB6PGH_1)
   Arbutin 6-phosphate + H2O -> Beta D glucose 6 phosphate + Hydroquinone  (cytosol)
   Genes: CLOINNGCF_964246095_07815

4. Arabino-3-hexulose-6-P Isomerase (AH6PI)
   D-Fructose 6-phosphate -> Arabino-3-hexulose-6-P  (cytosol)
   Genes: CLOINNGCF_964246095_08985

5. Ribulose-5-P Synthetase (RU5PS)
   Arabino-3-hexulose-6-P -> Formaldehyde + D-Ribulose 5-phosphate  (cytosol)
   Genes: CLOINNGCF_964246095_08990

6. N-acetyl-D-mannosamine kinase (AMANK_1)
   N-Acetyl-D-mannosamine + ATP -> N-Acetyl-D-mannosamine 6-phosphate + ADP + H+  (cytosol)
   Genes: CLOINNGCF_964246095_15540

7. Aldose 1-epimerase (GalMr), EC 5.1.3.3
   Alpha D-glucose <-> D-Glucose  (cytosol)
   Genes: CLOINNGCF_964246095_08715

8. Phosphoglycolate phosphatase (PGLYCP_1)
   2-Phosphoglycolate + H2O -> Glycolate + Phosphate  (cytosol)
   Genes: CLOINNGCF_964246095_15325 or CLOINNGCF_964246095_19515

9. Ribokinase reversible (RBK2)
   ATP + D-Ribose -> ADP + Alpha-D-Ribose 5-phosphate + H+  (cytosol)
   Genes: CLOINNGCF_964246095_12085